1497953.0 (lanl/friendlyNets): Pentose phosphate pathway
Organism: Bacteroidales bacterium KA00251
8 reactions and 7 genes.
The model file names no subsystems; reactions are grouped by the subsystem or pathway that their identifiers have in BiGG, VMH, KEGG or MetaCyc, so a group may be only a fragment of its pathway.

1. 6-Phospho-D-glucono-1,5-lactone lactonohydrolase, EC 3.1.1.31
   6-phospho-D-glucono-1-5-lactone + H2O -> 6-Phospho-D-gluconate + H+  (cytosol)
   Genes: WP_066041634.1

2. 2-deoxy-D-ribose-5-phosphate acetaldehyde-lyase (D-glyceraldehyde-3-phosphate-forming), EC 4.1.2.4
   deoxyribose-5-phosphate <-> Acetaldehyde + Glyceraldehyde3-phosphate  (cytosol)
   Genes: WP_066040436.1

3. sedoheptulose-7-phosphate:D-glyceraldehyde-3-phosphate glyceronetransferase, EC 2.2.1.2
   Sedoheptulose7-phosphate + Glyceraldehyde3-phosphate <-> D-fructose-6-phosphate + D-Erythrose4-phosphate  (cytosol)
   Genes: WP_066042203.1

4. Sedoheptulose-7-phosphate:D-glyceraldehyde-3-phosphate glycolaldehyde transferase, EC 2.2.1.1
   Glyceraldehyde3-phosphate + Sedoheptulose7-phosphate <-> ribose-5-phosphate + D-Xylulose5-phosphate  (cytosol)
   Genes: WP_066041169.1

5. D-ribose-5-phosphate aldose-ketose-isomerase, EC 5.3.1.6
   ribose-5-phosphate <-> D-Ribulose5-phosphate  (cytosol)
   Genes: WP_066041396.1

6. D-Ribulose-5-phosphate 3-epimerase, EC 5.1.3.1
   D-Ribulose5-phosphate <-> D-Xylulose5-phosphate  (cytosol)
   Genes: WP_066040124.1

7. ATP:D-ribose-5-phosphate diphosphotransferase, EC 2.7.6.1
   ATP + ribose-5-phosphate <-> AMP + H+ + PRPP  (cytosol)
   Genes: WP_066041667.1

8. TRANSALDOL-RXN, EC 2.2.1.2
   Glyceraldehyde3-phosphate + Sedoheptulose7-phosphate -> D-Erythrose4-phosphate + 6-O-phosphonato-beta-D-fructofuranose  (cytosol)